One subsystem of v4.1.2 (Halion1/dFBA-Y.lipo), a genome-scale metabolic model of Yarrowia lipolytica: 13 reactions and 10 genes.

1. galactokinase, EC 2.7.1.6
   ATP + D-galactose -> ADP + alpha-D-galactose 1-phosphate + H+  (cytoplasm)
   Genes: YALI0C13090g
   Note: Reaction included due to orthology and bidirectional BLAST with S. cerevisiae gene, added by getModelFromHomology

2. galactose-1-phosphate uridylyltransferase, EC 2.7.7.12
   alpha-D-galactose 1-phosphate + H+ + UTP -> diphosphate + UDP-D-galactose  (cytoplasm)
   Genes: YALI0F23947g
   Note: Reaction included due to orthology and bidirectional BLAST with S. cerevisiae gene, added by getModelFromHomology

3. UDPglucose 4-epimerase, EC 5.1.3.2, 5.1.3.3
   UDP-D-glucose <-> UDP-D-galactose  (cytoplasm)
   Genes: YALI0E26829g
   Note: Reaction included due to orthology and bidirectional BLAST with S. cerevisiae gene, added by getModelFromHomology

4. UDPglucose--hexose-1-phosphate uridylyltransferase, EC 2.7.7.12
   alpha-D-galactose 1-phosphate + UDP-D-glucose <-> D-glucose 1-phosphate + UDP-D-galactose  (cytoplasm)
   Genes: YALI0F23947g
   Note: Reaction included due to orthology and bidirectional BLAST with S. cerevisiae gene, added by getModelFromHomology

5. phosphoglucomutase, EC 5.4.2.2
   D-glucose 6-phosphate <-> D-glucose 1-phosphate  (cytoplasm)
   Genes: YALI0E02090g
   Evidence: PMID 18042468, 8119301
   Note: Reaction included due to orthology and bidirectional BLAST with S. cerevisiae gene, added by getModelFromHomology

6. UTP-glucose-1-phosphate uridylyltransferase, EC 2.7.7.9
   D-glucose 1-phosphate + H+ + UTP <-> diphosphate + UDP-D-glucose  (cytoplasm)
   Genes: YALI0A02310g
   Evidence: PMID 7588797
   Note: Reaction included due to orthology and bidirectional BLAST with S. cerevisiae gene, added by getModelFromHomology

7. hexokinase (D-fructose:ATP), EC 2.7.1.1
   ATP + D-fructose -> ADP + D-fructose 6-phosphate + H+  (cytoplasm)
   Genes: YALI0B22308g
   Note: Reaction included due to bidirectional BLAST with S. cerevisiae gene, added by getModelFromHomology

8. phosphofructokinase, EC 2.7.1.11
   ATP + D-fructose 6-phosphate -> ADP + D-fructose 1,6-bisphosphate + H+  (cytoplasm)
   Genes: YALI0D16357g and YALI0D16357g
   Evidence: PMID 3007939
   Note: Reaction included due to bidirectional BLAST with S. cerevisiae gene, added by getModelFromHomology

9. hexokinase (D-glucose:ATP), EC 2.7.1.1, 2.7.1.2
   ATP + D-glucose -> ADP + D-glucose 6-phosphate + H+  (cytoplasm)
   Genes: YALI0B22308g or YALI0E15488g
   Evidence: PMID 6394965
   Note: Reaction included due to bidirectional BLAST with S. cerevisiae gene, added by getModelFromHomology

10. hexokinase (D-mannose:ATP), EC 2.7.1.1
   ATP + D-mannose -> ADP + D-mannose 6-phosphate + H+  (cytoplasm)
   Genes: YALI0B22308g
   Note: Reaction included due to bidirectional BLAST with S. cerevisiae gene, added by getModelFromHomology

11. phosphofructokinase (s7p), EC 2.7.1.11
   ATP + sedoheptulose 7-phosphate -> ADP + H+ + sedoheptulose 1,7-bisphosphate  (cytoplasm)
   Genes: YALI0D16357g and YALI0D16357g
   Note: Reaction included due to bidirectional BLAST with S. cerevisiae gene, added by getModelFromHomology

12. phosphopentomutase, EC 5.4.2.2, 5.4.2.7
   alpha-D-ribose 1-phosphate <-> ribose-5-phosphate  (cytoplasm)
   Genes: YALI0E02090g or YALI0E02244g
   Note: Reaction included due to orthology and bidirectional BLAST with S. cerevisiae gene, added by getModelFromHomology

13. sucrose hydrolyzing enxyme, EC 3.2.1.26
   H2O + sucrose -> D-fructose + D-glucose  (extracellular)
   Genes: YALI0E26719g
   Note: Reaction included due to orthology and bidirectional BLAST with S. cerevisiae gene, added by getModelFromHomology

Genes: YALI0C13090g, YALI0F23947g, YALI0B22308g, YALI0E15488g, YALI0D16357g, YALI0E02090g, YALI0E02244g, YALI0E26719g, YALI0E26829g, YALI0A02310g

Subsystem: Galactose metabolism